Transport, Outer Membrane Porin in an organism or community that the file does not name
Subsystem of bg11-EX_photon_e478.046-treatment_0h_30Context_Model (extrevaro/e-merlin), a genome-scale metabolic model of an organism or community that the file does not name. It holds 18 reactions and 5 genes.
The model file names no subsystems; reactions are grouped by the subsystem or pathway that their identifiers have in BiGG, VMH, KEGG or MetaCyc, so a group may be only a fragment of its pathway.

1. CO2 transport via diffusion (extracellular to periplasm)
   CO2 [extracellular space] ⇌ CO2 [periplasm]

2. Nitrate transport via diffusion (extracellular to periplasm)
   Nitrate [extracellular space] ⇌ Nitrate [periplasm]

3. Potassium transport via diffusion (extracellular to periplasm)
   Potassium [extracellular space] ⇌ Potassium [periplasm]

4. Sulfate transport via diffusion (extracellular to periplasm)
   Sulfate [extracellular space] ⇌ Sulfate [periplasm]
   Genes: SGL_RS15380

5. Phosphate transport via diffusion (extracellular to periplasm)
   Phosphate [extracellular space] ⇌ Phosphate [periplasm]

6. Molybdate transport via diffusion (extracellular to periplasm)
   Molybdate [extracellular space] ⇌ Molybdate [periplasm]

7. Iron (III) transport via diffusion (extracellular to periplasm)
   Iron (Fe3+) [extracellular space] ⇌ Iron (Fe3+) [periplasm]

8. Iron (II) transport via diffusion (extracellular to periplasm)
   Fe2+ [extracellular space] ⇌ Fe2+ [periplasm]
   Genes: SGL_RS05125

9. Sodium transport via diffusion (extracellular to periplasm)
   Sodium [extracellular space] ⇌ Sodium [periplasm]

10. Manganese (Mn+2) transport via diffusion (extracellular to periplasm)
   Manganese [extracellular space] ⇌ Manganese [periplasm]

11. Magnesium (Mg+2) transport via diffusion (extracellular to periplasm)
   Magnesium [extracellular space] ⇌ Magnesium [periplasm]
   Genes: SGL_RS16275 or SGL_RS16695

12. Oxygen transport via diffusion (extracellular to periplasm)
   O2 [extracellular space] ⇌ O2 [periplasm]

13. H2O transport via diffusion (extracellular to periplasm)
   H2O [extracellular space] ⇌ H2O [periplasm]

14. Copper (Cu+2) transport via diffusion (extracellular to periplasm)
   Copper [extracellular space] ⇌ Copper [periplasm]

15. Zinc (Zn+2) transport via diffusion (extracellular to periplasm)
   Zinc [extracellular space] ⇌ Zinc [periplasm]

16. Cobalt (Co+2) transport via diffusion (extracellular to periplasm)
   Co2+ [extracellular space] ⇌ Co2+ [periplasm]

17. Calcium (Ca+2) transport via diffusion (extracellular to periplasm), EC 3.6.3.8
   Calcium [extracellular space] ⇌ Calcium [periplasm]
   Genes: SGL_RS10015

18. Proton transport via diffusion (extracellular to periplasm)
   H+ [extracellular space] ⇌ H+ [periplasm]

Genes: SGL_RS15380, SGL_RS05125, SGL_RS16275, SGL_RS16695, SGL_RS10015